AGORA2 Escherichia coli FDA505: Taurine and hypotaurine metabolism
Organism: Escherichia coli FDA505
3 reactions and 7 genes.

1. 3-Sulfoalanine Carboxy-Lyase, EC 4.1.1.15, 4.1.1.29
   L-cysteate(1-) + H+ -> CO2 + Taurine  (cytosol)
   Genes: WP_001295380.1 or WP_000978640.1
   Rhea 25224; KEGG R01682; MetaNetX MNXR101032

2. L-arginine:taurine amidinotransferase
   L-arginine + Taurine <-> Ornithine + Taurocyamine  (cytosol)
   Genes: ECFDA505_RS09870 or ECFDA505_RS00150 or ECFDA505_RS02315 or ECFDA505_RS20235

3. Hypotaurine:NAD+ Oxidoreductase
   H2O + Hypotaurine + NAD+ <-> H+ + NADH + Taurine  (cytosol)
   Genes: WP_000160811.1
   MetaNetX MNXR105333